Folate biosynthesis in Bacillus cereus (strain B4264)
Subsystem of Path2Models BMID000000141991, a genome-scale metabolic model of Bacillus cereus (strain B4264). It holds 29 reactions and 36 genes.
The model assigns no subsystems; reactions are grouped by the KEGG pathway of their KEGG reaction, so a group may be only a fragment of its pathway. Arrows are two-way because the pipeline did not curate directions.

1. dihydrofolate:NAD+ oxidoreductase (MNXR14999_i), EC 1.5.1.3
   H(+) + NADH(2-) + folate <=> dihydrofolate(2-) + NAD(+)  (intracellular)
   Genes: BCB4264_A2220

2. 5,6,7,8-tetrahydrofolate:NAD+ oxidoreductase (MNXR14705_i), EC 1.5.1.3
   H(+) + NADH(2-) + dihydrofolate(2-) <=> (6S)-5,6,7,8-tetrahydrofolate + NAD(+)  (intracellular)
   Genes: BCB4264_A2220

3. 5,6,7,8-tetrahydrofolate:NAD+ oxidoreductase (MNXR14706_i), EC 1.5.1.3
   2 H(+) + 2 NADH(2-) + folate <=> (6S)-5,6,7,8-tetrahydrofolate + 2 NAD(+)  (intracellular)
   Genes: BCB4264_A2220

4. 5,6,7,8-tetrahydrofolate:NADP+ oxidoreductase (MNXR1561_i), EC 1.5.1.3
   H(+) + dihydrofolate(2-) + NADPH <=> NADP(+) + (6S)-5,6,7,8-tetrahydrofolate  (intracellular)
   Genes: BCB4264_A2220 or MetaCyc_GI1K_683_MONOMER or MetaCyc_GI1K_2202_MONOMER

5. dihydrofolate:NADP+ oxidoreductase (MNXR2269_i), EC 1.5.1.3
   H(+) + NADPH + folate <=> dihydrofolate(2-) + NADP(+)  (intracellular)
   Genes: BCB4264_A2220

6. 7,8-dihydropteroate:L-glutamate ligase (ADP-forming) (MNXR32670_i), EC 6.3.2.12, 6.3.2.17
   H(+) + dihydrofolate(2-) + ADP + phosphate <=> ATP + L-glutamate + 7,8-dihydropteroate  (intracellular)
   Genes: BCB4264_A4575 or MetaCyc_GI1K_4532_MONOMER

7. 2-amino-4-hydroxy-6-hydroxymethyl-7,8-dihydropteridine-diphosphate:4-aminobenzoate 2-amino-4-hydroxydihydropteridine-6-methenyltransferase (MNXR55231_i), EC 2.5.1.15
   2-Amino-4-hydroxy-6-hydroxymethyl-7,8-dihydropteridine diphosphate + 4-aminobenzoate <=> diphosphate(3-) + 7,8-dihydropteroate  (intracellular)
   Genes: BCB4264_A0079 or MetaCyc_GI1K_81_MONOMER

8. 2-amino-4-hydroxy-6-hydroxymethyl-7,8-dihydropteridine:4-aminobenzoate 2-amino-4-hydroxydihydropteridine-6-methenyltransferase (MNXR1587_i), EC 2.5.1.15
   H2O + 7,8-dihydropteroate <=> 4-aminobenzoate + 2-amino-6-(hydroxymethyl)-7,8-dihydropteridin-4-ol  (intracellular)
   Genes: BCB4264_A0079

9. ATP:2-amino-4-hydroxy-6-hydroxymethyl-7,8-dihydropteridine 6'-pyrophosphotransferase (MNXR55638_i), EC 2.7.6.3
   H(+) + 2-Amino-4-hydroxy-6-hydroxymethyl-7,8-dihydropteridine diphosphate + AMP <=> ATP + 2-amino-6-(hydroxymethyl)-7,8-dihydropteridin-4-ol  (intracellular)
   Genes: BCB4264_A0081 or MetaCyc_GI1K_83_MONOMER

10. 2-amino-4-hydroxy-6-(D-erythro-1,2,3-trihydroxypropyl)-7,8-dihydropteridine glycolaldehyde-lyase (MNXR1567_i), EC 4.1.2.25
   7,8-dihydroneopterin <=> glycolaldehyde + 2-amino-6-(hydroxymethyl)-7,8-dihydropteridin-4-ol  (intracellular)
   Genes: BCB4264_A0080 or MetaCyc_GI1K_82_MONOMER

11. 4-amino-4-deoxychorismate pyruvate-lyase (MNXR467_i), EC 4.1.3.38
   H(+) + pyruvate + 4-aminobenzoate <=> 4-amino-4-deoxychorismate(1-)  (intracellular)
   Genes: BCB4264_A0078 or MetaCyc_GI1K_80_MONOMER

12. chorismate:L-glutamine aminotransferase (MNXR30623_i), EC 2.6.1.85
   chorismate(2-) + L-glutamine zwitterion <=> 4-amino-4-deoxychorismate(1-) + L-glutamate  (intracellular)
   Genes: BCB4264_A0076 or BCB4264_A0077 or MetaCyc_GI1K_16_MONOMER or MetaCyc_GI1K_78_MONOMER

13. Tetrahydrofolyl-[Glu](n):L-glutamate gamma-ligase (ADP-forming) (MNXR36005_i), EC 6.3.2.17
   Tetrahydrofolyl-[Glu](n) + ATP + L-glutamate <=> Tetrahydrofolyl-[Glu](n) + ADP + phosphate  (intracellular)
   Genes: BCB4264_A4575

14. Tetrahydrofolate:L-glutamate gamma-ligase (ADP-forming) (MNXR55940_i), EC 6.3.2.17
   ATP + (6S)-5,6,7,8-tetrahydrofolate + L-glutamate <=> a tetrahydrofolate-glutamate + ADP + phosphate  (intracellular)
   Genes: BCB4264_A4575

15. GTP 8,9-lyase (cyclic pyranopterin monophosphate-forming) (MNXR61132_i), EC 4.1.99.18
   H2O + GTP <=> diphosphate(3-) + cyclic pyranopterin monophosphate hydrate  (intracellular)
   Genes: BCB4264_A2140 or BCB4264_A3677 or BCB4264_A4835 or BCB4264_A4837

16. R09395 (MNXR61133_i)
   cyclic pyranopterin monophosphate hydrate + 2 a sulfur acceptor <=> Molybdopterin  (intracellular)
   Genes: BCB4264_A2143 or BCB4264_A2144 or BCB4264_A3672 or BCB4264_A3673 or BCB4264_A4831 or BCB4264_A4832

17. R04638 (MNXR1717_i), EC 3.6.1.-, 3.6.1.n4
   H2O + 7,8-dihydroneopterin 3'-triphosphate(4-) <=> H(+) + diphosphate(3-) + 7,8-dihydroneopterin 3'-phosphate(2-)  (intracellular)

18. R04621 (MNXR1716_i), EC 3.6.1.-
   phosphate + 7,8-dihydroneopterin <=> 7,8-dihydroneopterin 3'-phosphate(2-) + H2O  (intracellular)

19. 5,6,7,8-tetrahydrofolate:NADP+ oxidoreductase (MNXR14707_i), EC 1.5.1.3
   2 H(+) + 2 NADPH + folate <=> 2 NADP(+) + (6S)-5,6,7,8-tetrahydrofolate  (intracellular)
   Genes: BCB4264_A2220

20. 7-aminomethyl-7-carbaguanine:NADP+ oxidoreductase (MNXR8748_i), EC 1.7.1.13
   3 H(+) + 7-cyano-7-deazaguanine + 2 NADPH <=> 7-ammoniomethyl-7-deazaguanine + 2 NADP(+)  (intracellular)
   Genes: BCB4264_A1397 or MetaCyc_GI1K_1388_MONOMER

21. GTP 8,9-hydrolase (MNXR59148_i), EC 3.5.4.16
   H(+) + H2O + GTP <=> Formamidopyrimidine nucleoside triphosphate  (intracellular)
   Genes: BCB4264_A1567

22. formamidopyrimidine nucleoside triphosphate amidohydrolase (MNXR59764_i), EC 3.5.4.16
   H2O + Formamidopyrimidine nucleoside triphosphate <=> 2 H(+) + formate + triaminopyrimidine triphosphate  (intracellular)
   Genes: BCB4264_A1567

23. 2,5-Diaminopyrimidine nucleoside triphosphate mutase (MNXR59765_i), EC 3.5.4.16
   H(+) + triaminopyrimidine triphosphate <=> 2,5-Diamino-6-(5'-triphosphoryl-3',4'-trihydroxy-2'-oxopentyl)- amino-4-oxopyrimidine  (intracellular)
   Genes: BCB4264_A1567

24. 2-Amino-4-hydroxy-6-(erythro-1,2,3-trihydroxypropyl) dihydropteridine triphosphate hydrolase (MNXR59688_i), EC 3.5.4.16
   H(+) + H2O + 7,8-dihydroneopterin 3'-triphosphate(4-) <=> 2,5-Diamino-6-(5'-triphosphoryl-3',4'-trihydroxy-2'-oxopentyl)- amino-4-oxopyrimidine  (intracellular)
   Genes: BCB4264_A1567

25. 7-carboxy-7-carbaguanine:ammonia ligase (ADP-forming) (MNXR19155_i), EC 6.3.4.20
   H(+) + H2O + 7-cyano-7-deazaguanine + ADP + phosphate <=> NH4(+) + ATP + 7-carboxy-7-deazaguanine  (intracellular)
   Genes: BCB4264_A1394

26. 6-carboxy-5,6,7,8-tetrahydropterin ammonia-lyase (MNXR61298_i), EC 4.3.99.3
   H(+) + 6-carboxy-5,6,7,8-tetrahydropterin <=> NH4(+) + 7-carboxy-7-deazaguanine  (intracellular)
   Genes: BCB4264_A1396

27. 2-Amino-4-hydroxy-6-(erythro-1,2,3-trihydroxypropyl) dihydropteridine triphosphate phosphohydrolase (alkaline optimum) (MNXR603_i), EC 3.1.3.1
   3 H2O + 7,8-dihydroneopterin 3'-triphosphate(4-) <=> 2 H(+) + 3 phosphate + 7,8-dihydroneopterin  (intracellular)
   Genes: BCB4264_A3003 or BCB4264_A4466

28. 2-amino-4-hydroxy-6-(erythro-1,2,3-trihydroxypropyl) dihydropteridine triphosphate lyase (MNXR4511_i), EC 4.2.3.12
   H(+) + triphosphate(4-) + 6-pyruvoyl-5,6,7,8-tetrahydropterin <=> H(+) + 7,8-dihydroneopterin 3'-triphosphate(4-)  (intracellular)
   Genes: BCB4264_A1395 or MetaCyc_GI1K_1386_MONOMER

29. 7,8-dihydroneopterin 3'-triphosphate acetaldehyde-lyase (6-carboxy-5,6,7,8-tetrahydropterin and triphosphate-forming) (MNXR19140_i), EC 4.1.2.50
   H(+) + H2O + 7,8-dihydroneopterin 3'-triphosphate(4-) <=> 2 H(+) + 6-carboxy-5,6,7,8-tetrahydropterin + triphosphate(4-) + acetaldehyde  (intracellular)
   Genes: BCB4264_A1395